KBase model GCF_000025305.1: Pentose and glucuronate interconversions
Organism: Acidaminococcus fermentans DSM 20731
3 reactions and 4 genes.
The model file names no subsystems; reactions are grouped by the subsystem or pathway that their identifiers have in BiGG, VMH, KEGG or MetaCyc, so a group may be only a fragment of its pathway.

reaction | equation | compartment | EC | gene rule | PMID
UTP:alpha-D-glucose-1-phosphate uridylyltransferase | UTP + Glucose-1-phosphate <-> PPi + UDP-glucose | cytosol | 2.7.7.9 | galU | -
D-altronate hydro-lyase (2-dehydro-3-deoxy-D-gluconate-forming) | D-Altronate -> H2O + 2-keto-3-deoxygluconate | cytosol | 4.2.1.7 | ACFER_RS08910 | -
L-Arabitol:NADP+ 1-oxidoreductase | NADP + L-Lyxitol <-> NADPH + H+ + L-Arabinose | cytosol | 1.1.1.21 | ACFER_RS02760 and ACFER_RS02765 | -

Genes: galU, ACFER_RS08910, ACFER_RS02760, ACFER_RS02765